Oxidoreduction of electron transfer metabolites in an organism or community that the file does not name
Subsystem of SRR9219868.asm1 (Gibbons-Lab/2021_microbiome_course_data), a genome-scale metabolic model of an organism or community that the file does not name. It holds 3 reactions and 5 genes.
The model file names no subsystems; reactions are grouped by the subsystem or pathway that their identifiers have in BiGG, VMH, KEGG or MetaCyc, so a group may be only a fragment of its pathway.

reaction | equation | compartment | EC | gene rule | PMID
FORMATE-DEHYDROGENASE-NADP+-RXN | Formate + NADP+ -> CO2 + NADPH | cytosol | - | k141_117_24 or k141_148_3 | -
NADH dehydrogenase (ubiquinone-8 & 3.5 protons) | 4.5 H+ [cytosol] + NADH [cytosol] + Ubiquinone-8 [cytosol] -> 3.5 H+ [extracellular space] + NAD+ [cytosol] + Ubiquinol-8 [cytosol] | several | 1.6.5.3 | k141_105_96 | -
Succinyl-coA reductase (NADPH) | H+ + NADPH + Succinyl-CoA <-> CoA + NADP+ + Succinic semialdehyde | cytosol | 1.2.1.76 | k141_142_47 or k141_60_4 | -

Genes: k141_117_24, k141_148_3, k141_105_96, k141_142_47, k141_60_4